2026724.0 (lanl/friendlyNets): Glycine, serine and threonine metabolism
Organism: Chloroflexota bacterium
20 reactions and 29 genes.
The model file names no subsystems; reactions are grouped by the subsystem or pathway that their identifiers have in BiGG, VMH, KEGG or MetaCyc, so a group may be only a fragment of its pathway.

- Sarcosine + H2O + O2 => Formaldehyde + H2O2 + Glycine in the cytosol. Sarcosine:oxygen oxidoreductase (demethylating) (EC 1.5.3.1), encoded by UCE00161.1.
- H2O + Glycine + 5-10-Methylenetetrahydrofolate <=> Tetrahydrofolate + L-Serine in the cytosol. 5,10-Methylenetetrahydrofolate:glycine hydroxymethyltransferase (EC 2.1.2.1), encoded by UCE00371.1.
- L-Serine => Pyruvate + NH3 in the cytosol. L-serine ammonia-lyase (EC 4.2.1.13, 4.3.1.17, 4.3.1.19), encoded by UCD99516.1 or UCD97356.1.
- Pyruvate + L-Serine <=> Hydroxypyruvate + L-Alanine in the cytosol. L-Serine:pyruvate aminotransferase (EC 2.6.1.51), encoded by UCD97750.1.
- L-Serine + Homocysteine <=> (2R)-2-azaniumyl-4-{[(2R)-2-azaniumyl-2-carboxylatoethyl]sulfanyl}butanoate + H2O in the cytosol. L-serine hydro-lyase (adding homocysteine; L-cystathionine-forming) (EC 4.2.1.22), encoded by UCD98032.1.
- Tetrahydrofolate + S-Aminomethyldihydrolipoylprotein => NH3 + 5-10-Methylenetetrahydrofolate + Dihydrolipolprotein in the cytosol. S-aminomethyldihydrolipoylprotein:(6S)-tetrahydrofolate aminomethyltransferase (ammonia-forming) (EC 2.1.2.10), encoded by UCE01108.1.
- Dihydrolipolprotein + NAD <=> Lipoylprotein + NADH + H+ in the cytosol. dihydrolipoylprotein:NAD+ oxidoreductase (EC 1.8.1.4), encoded by UCE00118.1.
- Glycine + H+ + Lipoylprotein => S-Aminomethyldihydrolipoylprotein + CO2 in the cytosol. glycine:lipoylprotein oxidoreductase (decarboxylating and acceptor-aminomethylating) (EC 1.4.4.2), encoded by UCD98568.1 or UCE00365.1 or UCD98569.1 or UCE00366.1.
- L-Threonine <=> Glycine + Acetaldehyde in the cytosol. L-threonine acetaldehyde-lyase (glycine-forming) (EC 4.1.2.5), encoded by UCE00602.1.
- L-Allothreonine <=> Glycine + Acetaldehyde in the cytosol. L-Allothreonine acetaldehyde-lyase (EC 4.1.2.48, 4.1.2.49, 4.1.2.5), encoded by UCE00602.1.
- Acetyl-CoA + Glycine => CoA + L-2-Amino-acetoacetate in the cytosol. Acetyl-CoA:glycine C-acetyltransferase (EC 2.3.1.29), encoded by UCE01114.1.
- NAD + L-Threonine <=> L-2-Amino-acetoacetate + NADH + H+ in the cytosol. L-Threonine:NAD+ oxidoreductase (EC 1.1.1.103), encoded by UCE00954.1.
- Glycine + H+ + Succinyl-CoA => CoA + CO2 + 5-Aminolevulinate in the cytosol. Succinyl-CoA:glycine C-succinyl-transferase(decarboxylating) (EC 2.3.1.37), no gene assigned.
- L-Homoserine + NAD <=> L-Aspartate4-semialdehyde + NADH + H+ in the cytosol. L-Homoserine:NAD+ oxidoreductase (EC 1.1.1.3), encoded by UCD99364.1 or UCE00811.1.
- NADP + L-Homoserine <=> NADPH + H+ + L-Aspartate4-semialdehyde in the cytosol. L-Homoserine:NADP+ oxidoreductase (EC 1.1.1.3), encoded by UCD99364.1 or UCE00811.1.
- L-Threonine => 2-Oxobutyrate + NH3 in the cytosol. L-threonine ammonia-lyase (2-oxobutanoate-forming) (EC 4.3.1.19), encoded by UCD99516.1 or UCD97356.1.
- phosphoserine + H2O => Phosphate + L-Serine in the cytosol. O-phospho-L-serine phosphohydrolase (EC 3.1.3.3), encoded by UCD97649.1.
- NAD + 3-Phosphoglycerate <=> 3-Phosphonooxypyruvate + NADH + H+ in the cytosol. 3-Phospho-D-glycerate:NAD+ 2-oxidoreductase (EC 1.1.1.95), encoded by UCD97970.1 or UCE00551.1 or UCE00327.1 or UCD99666.1 or UCD99734.1 or UCE00419.1 or UCD99054.1.
- H2O + Cystathionine => NH3 + L-Cysteine + 2-Oxobutyrate in the cytosol. L-cystathionine cysteine-lyase (deaminating; 2-oxobutanoate-forming) (EC 4.4.1.1), encoded by UCD99923.1.
- NAD + Choline <=> Betaine aldehyde + NADH + H+ in the cytosol. choline dehydrogenase (EC 1.1.1.1), encoded by UCD98308.1 or UCD98444.1 or UCD97932.1.